AGORA2 Enterococcus faecalis AR01 DG: Terpenoid backbone biosynthesis
Organism: Enterococcus faecalis AR01 DG
12 reactions and 6 genes.

1. 1-deoxy-D-xylulose 5-phosphate synthase, EC 4.1.3.37
   Glyceraldehyde 3-phosphate + H+ + Pyruvate -> CO2 + 1-deoxy-D-xylulose 5-phosphate  (cytosol)
   MetaNetX MNXR55306

2. 1-deoxy-D-xylulose reductoisomerase, EC 1.1.1.267
   1-deoxy-D-xylulose 5-phosphate + H+ + NADPH -> 2-C-methyl-D-erythritol 4-phosphate + NADP+  (cytosol)

3. 2-C-methyl-D-erythritol 4-phosphate cytidylyltransferase, EC 2.7.7.60
   2-C-methyl-D-erythritol 4-phosphate + CTP + H+ -> 4-(cytidine 5-diphospho)-2-C-methyl-D-erythritol + Diphosphate  (cytosol)
   Genes: EFFG_RS13325
   MetaNetX MNXR69431

4. 4-(cytidine 5-diphospho)-2-C-methyl-D-erythritol kinase, EC 2.7.1.148
   4-(cytidine 5-diphospho)-2-C-methyl-D-erythritol + ATP -> 2-phospho-4-(cytidine 5-diphospho)-2-C-methyl-D-erythritol + ADP + H+  (cytosol)
   Genes: EFFG_RS18225
   MetaNetX MNXR1102

5. 2-C-methyl-D-erythritol 2,4-cyclodiphosphate synthase, EC 4.6.1.12
   2-phospho-4-(cytidine 5-diphospho)-2-C-methyl-D-erythritol -> 2-C-methyl-D-erythritol 2,4-cyclodiphosphate + CMP  (cytosol)
   Genes: EFFG_RS18180
   MetaNetX MNXR3474

6. 2C-methyl-D-erythritol 2,4 cyclodiphosphate dehydratase, EC 1.17.7.1
   2-C-methyl-D-erythritol 2,4-cyclodiphosphate + NADH -> 1-hydroxy-2-methyl-2-(E)-butenyl 4-diphosphate + H2O + NAD+  (cytosol)
   MetaNetX MNXR55700

7. 1-hydroxy-2-methyl-2-(E)-butenyl 4-diphosphate reductase (dmpp), EC 1.17.1.2
   1-hydroxy-2-methyl-2-(E)-butenyl 4-diphosphate + H+ + NADH -> Dimethylallyl diphosphate + H2O + NAD+  (cytosol)
   MetaNetX MNXR68731

8. geranylgeranyltranstransferase, EC 2.5.1.81
   2-trans,6-trans,10-trans-geranylgeranyl diphosphate(3-) + Isopentenyl diphosphate -> all-trans-Pentaprenyl diphosphate + Diphosphate  (cytosol)
   Genes: (EFFG_RS13055 or EFFG_RS17665) or EFFG_RS17660
   MetaNetX MNXR71442

9. trans-pentaprenyltranstransferase, EC 2.5.1.90
   Isopentenyl diphosphate + all-trans-Pentaprenyl diphosphate -> all-trans-Hexaprenyl diphosphate + Diphosphate  (cytosol)
   Genes: (EFFG_RS13055 or EFFG_RS17665) or EFFG_RS17660
   MetaNetX MNXR74519

10. trans-hexaprenyltranstransferase, EC 2.5.1.30
   all-trans-Hexaprenyl diphosphate + Isopentenyl diphosphate -> all-trans-Heptaprenyl diphosphate + Diphosphate  (cytosol)
   Genes: (EFFG_RS17665 or EFFG_RS13055) and EFFG_RS17660
   MetaNetX MNXR69238

11. all-trans-Heptaprenyltransferase, EC 2.5.1.90
   all-trans-Heptaprenyl diphosphate + Isopentenyl diphosphate -> all-trans-Octaprenyl diphosphate + Diphosphate  (cytosol)
   MetaNetX MNXR74518

12. prenyl transferase, EC 2.5.1.30
   Farnesyl diphosphate + 4 Isopentenyl diphosphate -> all-trans-Heptaprenyl diphosphate + 4 Diphosphate  (cytosol)